Biosynthesis of amino acids - Porcisia hertigi
KEGG pathway phet01230
Organism: Porcisia hertigi (Eukaryotes > Protists > Euglenozoa > Kinetoplasts)
Projected from a reference pathway through KEGG orthologs, so not all of it need apply to this organism.
Class: Pathway map

[Glycolysis, core module involving three-carbon compounds (module M00002, complete in this genome)]
1. Glycerone phosphate <=> D-Glyceraldehyde 3-phosphate. D-Glyceraldehyde 3-phosphate <=> Glycerone phosphate (R01015, EC 5.3.1.1). Catalysed by triosephosphate isomerase (TIM): JKF63_05563 (94291597).
2. D-Glyceraldehyde 3-phosphate <=> 3-Phospho-D-glyceroyl phosphate. D-Glyceraldehyde 3-phosphate + Orthophosphate + NAD+ <=> 3-Phospho-D-glyceroyl phosphate + NADH + H+ (R01061, EC 1.2.1.12). Catalysed by glyceraldehyde 3-phosphate dehydrogenase (phosphorylating): JKF63_00231 (94286360), JKF63_01472 (94287596), JKF63_03086 (94289184), JKF63_03087 (94289185).
3. 3-Phospho-D-glyceroyl phosphate <=> 3-Phospho-D-glycerate. ATP + 3-Phospho-D-glycerate <=> ADP + 3-Phospho-D-glyceroyl phosphate (R01512, EC 2.7.2.3). Catalysed by phosphoglycerate kinase: JKF63_03130 (94289228), JKF63_05881 (94291911), JKF63_05882 (94291912).
4. 3-Phospho-D-glycerate <=> 2-Phospho-D-glycerate. 2-Phospho-D-glycerate <=> 3-Phospho-D-glycerate (R01518, EC 5.4.2.12). Catalysed by 2,3-bisphosphoglycerate-independent phosphoglycerate mutase: JKF63_00959 (94287085).
5. 2-Phospho-D-glycerate <=> Phosphoenolpyruvate. 2-Phospho-D-glycerate <=> Phosphoenolpyruvate + H2O (R00658, EC 4.2.1.11). Catalysed by enolase 1/2/3: JKF63_02740 (94288841), JKF63_06763 (94292789).
6. Phosphoenolpyruvate => Pyruvate. ATP + Pyruvate <=> ADP + Phosphoenolpyruvate (R00200, EC 2.7.1.40). Catalysed by pyruvate kinase: JKF63_01004 (94287130), JKF63_01005 (94287131).

[Pentose phosphate pathway, non-oxidative phase, fructose-6P => ribose-5P (module M00007, complete in this genome)]
1. D-Fructose 6-phosphate + D-Glyceraldehyde 3-phosphate <=> D-Erythrose 4-phosphate + D-Xylulose 5-phosphate (R01067, EC 2.2.1.1). Catalysed by transketolase: JKF63_05689 (94291722).
2. D-Erythrose 4-phosphate + D-Fructose 6-phosphate <=> Sedoheptulose 7-phosphate + D-Glyceraldehyde 3-phosphate. Sedoheptulose 7-phosphate + D-Glyceraldehyde 3-phosphate <=> D-Erythrose 4-phosphate + D-Fructose 6-phosphate (R08575, EC 2.2.1.2). Catalysed by transaldolase: JKF63_05282 (94291327).
3. Sedoheptulose 7-phosphate + D-Glyceraldehyde 3-phosphate <=> D-Ribose 5-phosphate + D-Xylulose 5-phosphate (R01641, EC 2.2.1.1). Catalysed by transketolase: JKF63_05689.
4. D-Xylulose 5-phosphate <=> D-Ribulose 5-phosphate. D-Ribulose 5-phosphate <=> D-Xylulose 5-phosphate (R01529, EC 5.1.3.1). Catalysed by ribulose-phosphate 3-epimerase: JKF63_02181 (94288300).
5. D-Ribulose 5-phosphate <=> D-Ribose 5-phosphate. D-Ribose 5-phosphate <=> D-Ribulose 5-phosphate (R01056, EC 5.3.1.6). Catalysed by ribose 5-phosphate isomerase B: JKF63_03620 (94289698).

[Citrate cycle, first carbon oxidation, oxaloacetate => 2-oxoglutarate (module M00010, complete in this genome)]
1. Oxaloacetate + Acetyl-CoA => Citrate. Citrate + CoA <=> Acetyl-CoA + H2O + Oxaloacetate (R00351, EC 2.3.3.1). Catalysed by citrate synthase: JKF63_06555 (94292581), JKF63_06556 (94292582).
2. Citrate => Isocitrate. Citrate <=> cis-Aconitate + H2O (R01325, EC 4.2.1.3). Catalysed by aconitate hydratase: JKF63_06535 (94292561). Then: Isocitrate <=> cis-Aconitate + H2O (R01900, EC 4.2.1.3). Catalysed by aconitate hydratase: JKF63_06535. Alternatively: Citrate <=> Isocitrate (R01324, EC 4.2.1.3). Catalysed by aconitate hydratase: JKF63_06535.
3. Isocitrate => 2-Oxoglutarate. Isocitrate + NADP+ <=> Oxalosuccinate + NADPH + H+ (R01899, EC 1.1.1.42). Catalysed by isocitrate dehydrogenase: JKF63_02285 (94288402), JKF63_07965 (94293970). Then: Oxalosuccinate <=> 2-Oxoglutarate + CO2 (R00268, EC 1.1.1.42). Catalysed by isocitrate dehydrogenase: JKF63_02285, JKF63_07965. Alternatively: Isocitrate + NADP+ <=> 2-Oxoglutarate + CO2 + NADPH + H+ (R00267, EC 1.1.1.42). Catalysed by isocitrate dehydrogenase: JKF63_02285, JKF63_07965.

[Proline biosynthesis, glutamate => proline (module M00015, complete in this genome)]
1. L-Glutamate => L-Glutamyl 5-phosphate. ATP + L-Glutamate <=> ADP + L-Glutamyl 5-phosphate (R00239, EC 2.7.2.11). Catalysed by glutamate 5-kinase: JKF63_04329 (94290392).
2. L-Glutamyl 5-phosphate => L-Glutamate 5-semialdehyde. L-Glutamate 5-semialdehyde + Orthophosphate + NADP+ <=> L-Glutamyl 5-phosphate + NADPH + H+ (R03313, EC 1.2.1.41). Catalysed by glutamate-5-semialdehyde dehydrogenase: JKF63_02684 (94288785).
3. L-Glutamate 5-semialdehyde => (S)-1-Pyrroline-5-carboxylate. L-Glutamate 5-semialdehyde <=> (S)-1-Pyrroline-5-carboxylate + H2O (R03314). Non-enzymatic.
4. (S)-1-Pyrroline-5-carboxylate => L-Proline. L-Proline + NADP+ <=> (S)-1-Pyrroline-5-carboxylate + NADPH + H+ (R01251, EC 1.5.1.2). Catalysed by pyrroline-5-carboxylate reductase: JKF63_06361 (94292388).

[Cysteine biosynthesis, serine => cysteine (module M00021, complete in this genome)]
1. L-Serine => O-Acetyl-L-serine. L-Serine + Acetyl-CoA <=> O-Acetyl-L-serine + CoA (R00586, EC 2.3.1.30). Catalysed by serine O-acetyltransferase: JKF63_01852 (94287974).
2. O-Acetyl-L-serine + Hydrogen sulfide => L-Cysteine. O-Acetyl-L-serine + Hydrogen sulfide <=> L-Cysteine + Acetate (R00897, EC 2.5.1.47). Catalysed by cysteine synthase: JKF63_00367 (94286496).

[Further reactions]
- 3-Methyl-2-oxobutanoic acid <=> L-Valine. L-Valine + 2-Oxoglutarate <=> 3-Methyl-2-oxobutanoic acid + L-Glutamate (R01214, EC 2.6.1.42). Catalysed by branched-chain amino acid aminotransferase: JKF63_03383 (94289463).
- (S)-3-Methyl-2-oxopentanoic acid <=> L-Isoleucine. L-Isoleucine + 2-Oxoglutarate <=> (S)-3-Methyl-2-oxopentanoic acid + L-Glutamate (R02199, EC 2.6.1.42). Catalysed by branched-chain amino acid aminotransferase: JKF63_03383.
- L-Homoserine => O-Phospho-L-homoserine. ATP + L-Homoserine <=> ADP + O-Phospho-L-homoserine (R01771, EC 2.7.1.39). Catalysed by homoserine kinase: JKF63_03099 (94289197).
- L-Cystathionine => L-Homocysteine. L-Cystathionine + H2O <=> L-Homocysteine + Ammonia + Pyruvate (R01286, EC 4.4.1.13). Catalysed by cysteine-S-conjugate beta-lyase: JKF63_06692 (94292718).
- L-Homocysteine => L-Methionine. 5-Methyltetrahydropteroyltri-L-glutamate + L-Homocysteine <=> Tetrahydropteroyltri-L-glutamate + L-Methionine (R04405, EC 2.1.1.14). Catalysed by 5-methyltetrahydropteroyltriglutamate--homocysteine methyltransferase: JKF63_03740 (94289816), JKF63_05716 (94291748).
- N-Acetyl-L-citrulline => L-Citrulline. N-Acetyl-L-citrulline + H2O <=> Acetate + L-Citrulline (R09107, EC 3.5.1.16). Catalysed by acetylornithine deacetylase: JKF63_00512 (94286640), JKF63_06390 (94292417).
- L-Threonine => 2-Oxobutanoate. L-Threonine <=> 2-Oxobutanoate + Ammonia (R00996, EC 4.3.1.19). Catalysed by threonine dehydratase: JKF63_07914 (94293919).
- L-Methionine => S-Adenosyl-L-methionine. Orthophosphate + Diphosphate + S-Adenosyl-L-methionine <=> ATP + L-Methionine + H2O (R00177, EC 2.5.1.6). Catalysed by S-adenosylmethionine synthetase: JKF63_03143 (94289241), JKF63_03144 (94289242).
- N-Acetylornithine => L-Ornithine. N-Acetylornithine + H2O <=> Acetate + L-Ornithine (R00669, EC 3.5.1.16). Catalysed by acetylornithine deacetylase: JKF63_00512, JKF63_06390.
- L-Arginine => L-Ornithine + Urea. L-Arginine + H2O <=> L-Ornithine + Urea (R00551, EC 3.5.3.1). Catalysed by arginase: JKF63_01138 (94287264).
- O-Phospho-L-homoserine => L-Threonine. O-Phospho-L-homoserine + H2O <=> L-Threonine + Orthophosphate (R01466, EC 4.2.3.1). Catalysed by threonine synthase: JKF63_06681 (94292707).
- D-Fructose 6-phosphate <=> D-Fructose 1,6-bisphosphate. ATP + D-Fructose 6-phosphate <=> ADP + D-Fructose 1,6-bisphosphate (R00756, EC 2.7.1.11). Catalysed by 6-phosphofructokinase 1: JKF63_00424 (94286552).
- D-Fructose 1,6-bisphosphate <=> D-Glyceraldehyde 3-phosphate. D-Fructose 1,6-bisphosphate <=> Glycerone phosphate + D-Glyceraldehyde 3-phosphate (R01068, EC 4.1.2.13). Catalysed by fructose-bisphosphate aldolase, class I: JKF63_00117 (94286246).
- 3-Phospho-D-glycerate <=> 3-Phosphonooxypyruvate. 3-Phospho-D-glycerate + NAD+ <=> 3-Phosphonooxypyruvate + NADH + H+ (R01513, EC 1.1.1.95). Catalysed by D-3-phosphoglycerate dehydrogenase / 2-oxoglutarate reductase: JKF63_07694 (94293702).
- Phenylpyruvate => L-Phenylalanine. L-Phenylalanine + 2-Oxoglutarate <=> Phenylpyruvate + L-Glutamate (R00694, EC 2.6.1.1). Catalysed by aspartate aminotransferase, cytoplasmic: JKF63_01076 (94287202), JKF63_01077 (94287203), JKF63_01078 (94287204); aspartate aminotransferase, mitochondrial: JKF63_01557 (94287680).
- 3-(4-Hydroxyphenyl)pyruvate => L-Tyrosine. L-Tyrosine + 2-Oxoglutarate <=> 3-(4-Hydroxyphenyl)pyruvate + L-Glutamate (R00734, EC 2.6.1.1). Catalysed by aspartate aminotransferase, cytoplasmic: JKF63_01076, JKF63_01077, JKF63_01078; aspartate aminotransferase, mitochondrial: JKF63_01557.
- L-Serine + L-Homocysteine => L-Cystathionine. L-Serine + L-Homocysteine <=> L-Cystathionine + H2O (R01290, EC 4.2.1.22). Catalysed by cystathionine beta-synthase: JKF63_05411 (94291448), JKF63_05412 (94291449).
- D-Ribose 5-phosphate => 5-Phospho-alpha-D-ribose 1-diphosphate. ATP + D-Ribose 5-phosphate <=> AMP + 5-Phospho-alpha-D-ribose 1-diphosphate (R01049, EC 2.7.6.1). Catalysed by ribose-phosphate pyrophosphokinase: JKF63_00817 (94286943), JKF63_02221 (94288338), JKF63_07875 (94293880), JKF63_07908 (94293913).
- L-Aspartate <=> Oxaloacetate. L-Aspartate + 2-Oxoglutarate <=> Oxaloacetate + L-Glutamate (R00355, EC 2.6.1.1). Catalysed by aspartate aminotransferase, cytoplasmic: JKF63_01076, JKF63_01077, JKF63_01078; aspartate aminotransferase, mitochondrial: JKF63_01557.
- L-Aspartate => L-Asparagine. ATP + L-Aspartate + Ammonia <=> AMP + Diphosphate + L-Asparagine (R00483, EC 6.3.1.1). Catalysed by aspartate--ammonia ligase: JKF63_04108 (94290178).
- L-Glutamate => L-Glutamine. ATP + L-Glutamate + Ammonia <=> ADP + Orthophosphate + L-Glutamine (R00253, EC 6.3.1.2). Catalysed by glutamine synthetase: JKF63_07109 (94293127).
- L-Threonine <=> Glycine. L-Threonine <=> Glycine + Acetaldehyde (R00751, EC 4.1.2.48). Catalysed by threonine aldolase: JKF63_07830 (94293835).
- Glycine <=> L-Serine. 5,10-Methylenetetrahydrofolate + Glycine + H2O <=> Tetrahydrofolate + L-Serine (R00945, EC 2.1.2.1). Catalysed by glycine hydroxymethyltransferase: JKF63_03662 (94289739), JKF63_06779 (94292805).
- L-Serine => Pyruvate. L-Serine <=> Pyruvate + Ammonia (R00220, EC 4.3.1.19). Catalysed by threonine dehydratase: JKF63_07914.
- 2-Oxoglutarate <=> L-Glutamate. L-Alanine + 2-Oxoglutarate <=> Pyruvate + L-Glutamate (R00258, EC 2.6.1.2). Catalysed by alanine transaminase: JKF63_07509 (94293523), JKF63_07510 (94293524).
- (S)-1-Pyrroline-5-carboxylate => L-Proline. L-Proline + NAD+ <=> (S)-1-Pyrroline-5-carboxylate + NADH + H+ (R01248, EC 1.5.1.2). Catalysed by pyrroline-5-carboxylate reductase: JKF63_06361.
- O-Phospho-L-serine => L-Cysteine. O-Phospho-L-serine + Hydrogen sulfide <=> L-Cysteine + Orthophosphate (R07274, EC 2.5.1.47). Catalysed by cysteine synthase: JKF63_00367.
- L-Phenylalanine => L-Tyrosine. Tetrahydrobiopterin + L-Phenylalanine + Oxygen <=> Dihydrobiopterin + L-Tyrosine + H2O (R01795, EC 1.14.16.1). Catalysed by phenylalanine-4-hydroxylase: JKF63_03546 (94289625).
- L-Leucine <=> 4-Methyl-2-oxopentanoate. L-Leucine + 2-Oxoglutarate <=> 4-Methyl-2-oxopentanoate + L-Glutamate (R01090, EC 2.6.1.42). Catalysed by branched-chain amino acid aminotransferase: JKF63_03383.

[Modules complete in this genome]
- Cysteine biosynthesis, serine => cysteine (M00021)
- Citrate cycle, first carbon oxidation, oxaloacetate => 2-oxoglutarate (M00010)
- Glycolysis, core module involving three-carbon compounds (M00002)
- PRPP biosynthesis, ribose-5P => PRPP (M00005)
- Pentose phosphate pathway, non-oxidative phase, fructose-6P => ribose-5P (M00007)
- Proline biosynthesis, glutamate => proline (M00015)
